Drug metabolism in Homo sapiens (part 2 of 4)
Subsystem of blankName (saracardoso/Metabolic_Models), a genome-scale metabolic model of Homo sapiens. It holds 572 reactions and 55 genes.

reaction | equation | compartment | EC | gene rule | PMID
3HSMVitr | 3'-hydroxy-simvastatin-lactone form [endoplasmic reticulum] => 3'-hydroxy-simvastatin-lactone form [cytosol] | several | - | - | - Closed in the default model.
conversion of 3-hydroxy simvastatin lactone to acid form | H2O + 3'-hydroxy-simvastatin-lactone form => H+ + 3'-hydroxy-simvastatin-acid form | cytosol | 3.1.1.2 | PON3 | 1976071, 9321523 Closed in the default model.
efflux of 3-hydroxy-simvastatin-acid form into bile | ATP [cytosol] + H2O [cytosol] + 3'-hydroxy-simvastatin-acid form [cytosol] => ADP [cytosol] + H+ [cytosol] + Pi [cytosol] + 3'-hydroxy-simvastatin-acid form [extracellular] | several | - | - | - Closed in the default model.
6HSMVitr | 6'-beta-hydroxy simvastatin lactone [endoplasmic reticulum] => 6'-beta-hydroxy simvastatin lactone [cytosol] | several | - | - | - Closed in the default model.
conversion of 6-beta-hydroxy simvastatin lactone to acid form | H2O + 6'-beta-hydroxy simvastatin lactone => H+ + 6'-beta-hydroxy simvastatin acid | cytosol | 3.1.1.2 | PON3 | 1976071, 9321523 Closed in the default model.
efflux of 6-beta-hydroxy simvastatin acid into bile | ATP [cytosol] + H2O [cytosol] + 6'-beta-hydroxy simvastatin acid [cytosol] => ADP [cytosol] + H+ [cytosol] + Pi [cytosol] + 6'-beta-hydroxy simvastatin acid [extracellular] | several | - | - | - Closed in the default model.
oxidation of simvastatin to 6-exomethylene lactone form | H+ + NADPH + O2 + simvastatin lactone form => 2 H2O + NADP+ + 6'-exomethylene-simvastatin-lactone form | endoplasmic reticulum | 1.14.13.-, 1.14.14.1 | CYP2D6 or CYP3A5 or CYP2C8 or CYP3A4 | 9321523, 9804052, 1976071, 1971563, 15998357, 9217719, 16388406 Closed in the default model.
oxidation of 6-exomethylene simvastatin to 6-beta-hydroxy carboxy simvastatin lactone form | NADPH + 2 O2 + 6'-exomethylene-simvastatin-lactone form => H2O2 + NADP+ + 6'-beta-carboxy-simvastatin-lactone form | endoplasmic reticulum | 1.14.13.-, 1.14.14.1 | CYP2D6 or CYP3A5 or CYP2C8 or CYP3A4 | 9321523, 9804052, 1976071, 1971563, 15998357, 9217719, 16388406 Closed in the default model.
oxidation of 6-exomethylene simvastatin to 6-beta-hydroxy methyl simvastatin | H+ + H2O + NADPH + O2 + 6'-exomethylene-simvastatin-lactone form => H2O2 + NADP+ + 6'-beta-hydroxy-methyl-simvastatin-lactone form | endoplasmic reticulum | 1.14.13.-, 1.14.14.1 | CYP2D6 or CYP3A5 or CYP2C8 or CYP3A4 | 9321523, 9804052, 1976071, 1971563, 15998357, 9217719, 16388406 Closed in the default model.
SMVACIDitr | simvastatin dihydroxy acid form [cytosol] => simvastatin dihydroxy acid form [endoplasmic reticulum] | several | - | - | - Closed in the default model.
glucuronidation of the open acid form of simvastatin | UDP-glucuronate + simvastatin dihydroxy acid form => UDP + simvastatin-acyl-glucuronide | endoplasmic reticulum | 2.4.1.17 | UGT1A1 or UGT1A3 | 11950779
beta-glucuronidation of simvastatin-acyl-glucuronide to simvastatin dihydroxy acid form | H2O + simvastatin-acyl-glucuronide => glucuronate + H+ + simvastatin dihydroxy acid form | endoplasmic reticulum | 3.2.1.31 | GUSB | 11950779
spontaneous conversion of glucuronide to lactone form of simvastatin | simvastatin-acyl-glucuronide => glucuronate + simvastatin lactone form | endoplasmic reticulum | - | - | 11950779 Closed in the default model.
isomerization of pravastatin to 3-alpha-iso-pravastatin in hepatocytes | pravastatin => 3-alpha-iso-pravastatin | cytosol | - | - | 9929499, 1680649, 11192473, 9804052 Closed in the default model.
efflux of 3-alpha-iso-pravastatin into bile | ATP [cytosol] + H2O [cytosol] + 3-alpha-iso-pravastatin [cytosol] => ADP [cytosol] + H+ [cytosol] + Pi [cytosol] + 3-alpha-iso-pravastatin [extracellular] | several | - | ABCC2 or ABCB11 or ABCG2 | 16714062, 17177112 Closed in the default model.
uptake of 3-alpha-iso-pravastatin by hepatocytes | HCO3- [cytosol] + 3-alpha-iso-pravastatin [extracellular] => HCO3- [extracellular] + 3-alpha-iso-pravastatin [cytosol] | several | - | SLCO1B1 or SLCO2B1 | 17177112 Closed in the default model.
3-alpha-iso-pravastatin exit into portal blood | 3-alpha-iso-pravastatin [cytosol] => 3-alpha-iso-pravastatin [extracellular] | several | - | - | 11192473 Closed in the default model.
isomerization of pravastatin to 6-epi-pravastatin in hepatocytes | pravastatin => 6-epipravastatin | cytosol | - | - | 9929499, 1680649, 11192473, 9804052 Closed in the default model.
efflux of 6-epipravastatin into bile | ATP [cytosol] + H2O [cytosol] + 6-epipravastatin [cytosol] => ADP [cytosol] + H+ [cytosol] + Pi [cytosol] + 6-epipravastatin [extracellular] | several | - | ABCC2 or ABCB11 or ABCG2 | 16714062, 17177112 Closed in the default model.
uptake of 6-epi-pravastatin by hepatocytes | HCO3- [cytosol] + 6-epipravastatin [extracellular] => HCO3- [extracellular] + 6-epipravastatin [cytosol] | several | - | SLCO1B1 or SLCO2B1 | 17177112 Closed in the default model.
6-epi-pravastatin exit into portal blood | 6-epipravastatin [cytosol] => 6-epipravastatin [extracellular] | several | - | - | 11192473 Closed in the default model.
pravastatin efflux into lumen for excretion into feces | ATP [cytosol] + H2O [cytosol] + pravastatin [cytosol] => ADP [cytosol] + H+ [cytosol] + Pi [cytosol] + pravastatin [extracellular] | several | - | ABCC2 or ABCG2 | 17177112 Closed in the default model.
uptake of pravastatin by enterocytes via proton coupled mechanism | H+ [extracellular] + pravastatin [extracellular] => H+ [cytosol] + pravastatin [cytosol] | several | - | - | 11192473, 1680649, 11192473 Closed in the default model.
pravastatin exit into portal blood | pravastatin [cytosol] => pravastatin [extracellular] | several | - | - | 11192473 Closed in the default model.
PVSitr | pravastatin [cytosol] <=> pravastatin [endoplasmic reticulum] | several | - | - | -
conversion of pravastatin to 3-alpha-5-beta-dihydroxy pravastatin in entercoytes | H+ + 2 NADPH + 2 O2 + pravastatin => 2 H2O + 2 NADP+ + 3'-alpha,5'beta-dihydroxy-pravastatin / 3'-alpha5'beta6'beta-trihydroxy pravastatin | endoplasmic reticulum | 1.14.13.- | CYP3A4 | 9929499, 1680649, 9804052, 11192473 Closed in the default model.
35DHPVSitr | 3'-alpha,5'beta-dihydroxy-pravastatin / 3'-alpha5'beta6'beta-trihydroxy pravastatin [endoplasmic reticulum] => 3'-alpha,5'beta-dihydroxy-pravastatin / 3'-alpha5'beta6'beta-trihydroxy pravastatin [cytosol] | several | - | - | - Closed in the default model.
3-alpha-5-beta-dihydroxy pravastatin exit into portal blood | 3'-alpha,5'beta-dihydroxy-pravastatin / 3'-alpha5'beta6'beta-trihydroxy pravastatin [cytosol] => 3'-alpha,5'beta-dihydroxy-pravastatin / 3'-alpha5'beta6'beta-trihydroxy pravastatin [extracellular] | several | - | - | 11192473 Closed in the default model.
uptake of 3-alpha-5-beta-dihydroxy pravastatin by hepatocytes | HCO3- [cytosol] + 3'-alpha,5'beta-dihydroxy-pravastatin / 3'-alpha5'beta6'beta-trihydroxy pravastatin [extracellular] => HCO3- [extracellular] + 3'-alpha,5'beta-dihydroxy-pravastatin / 3'-alpha5'beta6'beta-trihydroxy pravastatin [cytosol] | several | - | SLCO1B1 or SLCO2B1 | 17177112 Closed in the default model.
oxidation of pravastatin to 3-hydroxy pravastatin in hepatocytes | H+ + NADPH + O2 + pravastatin => H2O + NADP+ + 3'-S-hydroxy-pravastatin | endoplasmic reticulum | 1.14.13.-, 1.14.13.30 | CYP3A4 or CYP4F2 or CYP4F3 | 9929499, 1680649, 9804052, 11192473 Closed in the default model.
3HPVSitr | 3'-S-hydroxy-pravastatin [endoplasmic reticulum] => 3'-S-hydroxy-pravastatin [cytosol] | several | - | - | - Closed in the default model.
efflux of 3-S-hydroxy-pravastatin into bile | ATP [cytosol] + H2O [cytosol] + 3'-S-hydroxy-pravastatin [cytosol] => ADP [cytosol] + H+ [cytosol] + Pi [cytosol] + 3'-S-hydroxy-pravastatin [extracellular] | several | - | ABCC2 or ABCB11 or ABCG2 | 16714062, 17177112 Closed in the default model.
3-hydroxy pravastatin exit into portal blood | 3'-S-hydroxy-pravastatin [cytosol] => 3'-S-hydroxy-pravastatin [extracellular] | several | - | - | 11192473 Closed in the default model.
3HPVSCOAhc | ATP + CoA + 3'-S-hydroxy-pravastatin => AMP + PPi + 3'-S-hydroxy-pravastatin-CoA | cytosol | - | - | -
3HPVSCOAitm | 3'-S-hydroxy-pravastatin-CoA [mitochondria] <=> 3'-S-hydroxy-pravastatin-CoA [cytosol] | several | - | - | -
3HPVSCOAitx | 3'-S-hydroxy-pravastatin-CoA [cytosol] => 3'-S-hydroxy-pravastatin-CoA [peroxisome] | several | - | - | - Closed in the default model.
beta oxidation of 3-S-hydroxy-pravastatin-CoA to tetranor-CoA in hepatocytes, peroxisomes | 2 CoA + 2 H2O + 2 NAD+ + O2 + 3'-S-hydroxy-pravastatin-CoA => 2 acetyl-CoA + 2 H+ + 2 H2O2 + 2 NADH + 3'-S-hydroxy-pravastatin-tetranor-CoA | peroxisome | 1.3.3.6, 4.2.1.17, 1.1.1.35, 2.3.1.16 | ACAA1 or EHHADH or HSD17B4 or ACOX1 | 1680649 Closed in the default model.
3HPVSTETCOAitx | 3'-S-hydroxy-pravastatin-tetranor-CoA [peroxisome] => 3'-S-hydroxy-pravastatin-tetranor-CoA [cytosol] | several | - | - | - Closed in the default model.
oxidation of pravastatin to desacyl pravastatin in hepatocytes | 6 H+ + NADPH + 5 SAH + pravastatin => 2 H2O + NADP+ + 5 SAM + desacyl dehydro-pravastatin | endoplasmic reticulum | 1.14.13.- | CYP3A4 | 9929499, 1680649, 9804052, 11192474
DSPVSitr | desacyl dehydro-pravastatin [endoplasmic reticulum] <=> desacyl dehydro-pravastatin [cytosol] | several | - | - | -
efflux of desacyl dehydro-pravastatin into bile | ATP [cytosol] + H2O [cytosol] + desacyl dehydro-pravastatin [cytosol] => ADP [cytosol] + H+ [cytosol] + Pi [cytosol] + desacyl dehydro-pravastatin [extracellular] | several | - | ABCC2 or ABCB11 or ABCG2 | 16714062, 17177112 Closed in the default model.
exit of desacyl dehydro-pravastatin into hepatic vein | desacyl dehydro-pravastatin [cytosol] <=> desacyl dehydro-pravastatin [extracellular] | several | - | - | 1680649, 11192473, 9804052, 16714062, 18563955
glucuronidation of pravastatin in hepatocytes | UDP-glucuronate + pravastatin => H+ + UDP + pravastatin glucuronide | endoplasmic reticulum | - | - | 1680649, 11950779 Closed in the default model.
PVSGLUCitr | pravastatin glucuronide [endoplasmic reticulum] => pravastatin glucuronide [cytosol] | several | - | - | - Closed in the default model.
efflux of pravastatin glucuronide into bile | ATP [cytosol] + H2O [cytosol] + pravastatin glucuronide [cytosol] => ADP [cytosol] + H+ [cytosol] + Pi [cytosol] + pravastatin glucuronide [extracellular] | several | - | ABCC2 or ABCB11 or ABCG2 | 16714062, 17177112 Closed in the default model.
exit of pravastatin glucuronide into hepatic vein | pravastatin glucuronide [cytosol] => pravastatin glucuronide [extracellular] | several | - | - | 1680649, 11192473, 9804052, 16714062, 18563955 Closed in the default model.
formation of triol metabolite of pravastatin in hepatocytes | 2 H+ + 2 NADPH + 2 O2 + pravastatin => H2O2 + 2 NADP+ + triol metabolite of pravastatin | endoplasmic reticulum | 1.14.13.- | CYP3A4 | 9929499, 1680649, 9804052, 11192474 Closed in the default model.
oxidation of triol metabolite to 3-keto-5,6,-dihydroxy-pravastatin in hepatocytes | H+ + NADPH + O2 + triol metabolite of pravastatin => 2 H2O + NADP+ + 3-keto-5,6,-dihydroxy-pravastatin | endoplasmic reticulum | 1.14.13.- | CYP3A4 | 9929499, 1680649, 9804052, 11192474 Closed in the default model.
56DHPVSitr | 3-keto-5,6,-dihydroxy-pravastatin [endoplasmic reticulum] => 3-keto-5,6,-dihydroxy-pravastatin [cytosol] | several | - | - | - Closed in the default model.
efflux of 3-keto-5,6,-dihydroxy-pravastatin into bile | ATP [cytosol] + H2O [cytosol] + 3-keto-5,6,-dihydroxy-pravastatin [cytosol] => ADP [cytosol] + H+ [cytosol] + Pi [cytosol] + 3-keto-5,6,-dihydroxy-pravastatin [extracellular] | several | - | ABCC2 or ABCB11 or ABCG2 | 16714062, 17177112 Closed in the default model.
exit of 3-keto-5,6,-dihydroxy-pravastatin into hepatic vein | 3-keto-5,6,-dihydroxy-pravastatin [cytosol] => 3-keto-5,6,-dihydroxy-pravastatin [extracellular] | several | - | - | 1680649, 11192473, 9804052, 16714062, 18563955 Closed in the default model.
TRIPVSitr | triol metabolite of pravastatin [endoplasmic reticulum] => triol metabolite of pravastatin [cytosol] | several | - | - | - Closed in the default model.
efflux of triol metabolite of pravastatin into bile | ATP [cytosol] + H2O [cytosol] + triol metabolite of pravastatin [cytosol] => ADP [cytosol] + H+ [cytosol] + Pi [cytosol] + triol metabolite of pravastatin [extracellular] | several | - | ABCC2 or ABCB11 or ABCG2 | 16714062, 17177112 Closed in the default model.
exit of triol metabolite of pravastatin into hepatic vein | triol metabolite of pravastatin [cytosol] => triol metabolite of pravastatin [extracellular] | several | - | - | 1680649, 11192473, 9804052, 16714062, 18563955 Closed in the default model.
conversion of lactone to acid form of atorvastatin in hepatocytes | H2O + atorvastatin-lactone => H+ + atorvastatin-acid | cytosol | 3.1.1.2 | PON3 | 11038166, 14531725, 11950779 Closed in the default model.
uptake of atorvastatin by enterocytes by MCT1 | H+ [extracellular] + atorvastatin-acid [extracellular] <=> H+ [cytosol] + atorvastatin-acid [cytosol] | several | - | SLC16A1 | 10751037, 14695265, 9639576
efflux of atorvastatin acid by P-gp from the enterocytes into lumen | ATP [cytosol] + H2O [cytosol] + atorvastatin-acid [cytosol] => ADP [cytosol] + H+ [cytosol] + Pi [cytosol] + atorvastatin-acid [extracellular] | several | 3.6.3.44 | ABCB1 | 10751037, 15616150
uptake of atorvastatin by enterocytes | HCO3- [cytosol] + atorvastatin-acid [extracellular] => HCO3- [extracellular] + atorvastatin-acid [cytosol] | several | - | SLCO2B1 | - Closed in the default model.
lactonization of atorvastatin in hepatocytes | ATP + atorvastatin-acid => AMP + PPi + atorvastatin-lactone | cytosol | - | - | 11038166, 14531725, 11950779 Closed in the default model.
efflux of atorvastatin lactone by P-gp from the enterocytes into lumen | ATP [cytosol] + H2O [cytosol] + atorvastatin-lactone [cytosol] => ADP [cytosol] + H+ [cytosol] + Pi [cytosol] + atorvastatin-lactone [extracellular] | several | 3.6.3.44 | ABCB1 | 15616150
passive diffusion of atorvastatin lactone into hepatocytes | atorvastatin-lactone [extracellular] => atorvastatin-lactone [cytosol] | several | - | - | 21710988, 14531725 Closed in the default model.
ATVLACitr | atorvastatin-lactone [cytosol] => atorvastatin-lactone [endoplasmic reticulum] | several | - | - | - Closed in the default model.
oxidation of atorvastatin lactone to 2-hydroxy-atorvastatin-lactone in hepatocytes | H+ + NADPH + O2 + atorvastatin-lactone => H2O + NADP+ + 2-hydroxy-atorvastatin-lactone / ortho-hydroxy-atorvastatin lactone | endoplasmic reticulum | 1.14.13.-, 1.14.14.1 | CYP3A5 or CYP3A4 | 14531725, 9804052, 12036392, 15998357, 16388406, 18720283 Closed in the default model.
glucuronidation of 2-hydroxy-atorvastatin-lactone in hepatocytes | UDP-glucuronate + 2-hydroxy-atorvastatin-lactone / ortho-hydroxy-atorvastatin lactone => H+ + UDP + 2-hydroxy-atorvastatin-lactone-glucuronide | endoplasmic reticulum | 2.4.1.17 | UGT1A3 or UGT1A4 | 17470524, 16258024 Closed in the default model.
2HATVLACGLUCitr | 2-hydroxy-atorvastatin-lactone-glucuronide [endoplasmic reticulum] => 2-hydroxy-atorvastatin-lactone-glucuronide [cytosol] | several | - | - | - Closed in the default model.
efflux of 2-hydroxy-atorvastatin-lactone-glucuronide into bile | ATP [cytosol] + H2O [cytosol] + 2-hydroxy-atorvastatin-lactone-glucuronide [cytosol] => ADP [cytosol] + H+ [cytosol] + Pi [cytosol] + 2-hydroxy-atorvastatin-lactone-glucuronide [extracellular] | several | - | ABCC2 or ABCB1 | 17470524, 16258024 Closed in the default model.
oxidation of atorvastatin lactone to 4-hydroxy-atorvastatin-lactone in hepatocytes | H+ + NADPH + O2 + atorvastatin-lactone => H2O + NADP+ + 4-hydroxy-atorvastatin-lactone / para-hydroxy-atorvastatin lactone | endoplasmic reticulum | 1.14.13.-, 1.14.14.1 | CYP3A5 or CYP3A4 | 14531725, 9804052, 12036392, 15998357, 16388406, 18720283 Closed in the default model.
4HATVLACitr | 4-hydroxy-atorvastatin-lactone / para-hydroxy-atorvastatin lactone [endoplasmic reticulum] => 4-hydroxy-atorvastatin-lactone / para-hydroxy-atorvastatin lactone [cytosol] | several | - | - | - Closed in the default model.
conversion of 4-hydroxy-atorvastatin-lactone to its acid form in hepatocytes | H2O + 4-hydroxy-atorvastatin-lactone / para-hydroxy-atorvastatin lactone => H+ + 4-hydroxy-atorvastatin-acid / para-hydroxy-atorvastatin acid | cytosol | 3.1.1.2 | PON3 | 11038166, 14531725, 11950779 Closed in the default model.
efflux of 4-hydroxy-atorvastatin-acid into bile | ATP [cytosol] + H2O [cytosol] + 4-hydroxy-atorvastatin-acid / para-hydroxy-atorvastatin acid [cytosol] => ADP [cytosol] + H+ [cytosol] + Pi [cytosol] + 4-hydroxy-atorvastatin-acid / para-hydroxy-atorvastatin acid [extracellular] | several | - | ABCC2 or ABCB1 | 17470524, 16258024 Closed in the default model.
uptake of 4-hydroxy-atorvastatin-acid into hepatocytes | HCO3- [cytosol] + 4-hydroxy-atorvastatin-acid / para-hydroxy-atorvastatin acid [extracellular] => HCO3- [extracellular] + 4-hydroxy-atorvastatin-acid / para-hydroxy-atorvastatin acid [cytosol] | several | - | SLCO1B1 or SLCO2B1 | - Closed in the default model.
efflux of 4-hydroxy-atorvastatin-acid into portal blood | 4-hydroxy-atorvastatin-acid / para-hydroxy-atorvastatin acid [cytosol] => 4-hydroxy-atorvastatin-acid / para-hydroxy-atorvastatin acid [extracellular] | several | - | - | 14531725, 9804052, 12036392, 18720283 Closed in the default model.
conversion of 4-hydroxy-atorvastatin-lactone to its acid form in hepatocytes | ATP + 4-hydroxy-atorvastatin-acid / para-hydroxy-atorvastatin acid => AMP + PPi + 4-hydroxy-atorvastatin-lactone / para-hydroxy-atorvastatin lactone | cytosol | - | - | 11038166, 14531725, 11950779 Closed in the default model.
efflux of 4-hydroxy-atorvastatin-lactone into bile | ATP [cytosol] + H2O [cytosol] + 4-hydroxy-atorvastatin-lactone / para-hydroxy-atorvastatin lactone [cytosol] => ADP [cytosol] + H+ [cytosol] + Pi [cytosol] + 4-hydroxy-atorvastatin-lactone / para-hydroxy-atorvastatin lactone [extracellular] | several | - | ABCC2 or ABCB1 | 17470524, 16258024 Closed in the default model.
uptake of 4-hydroxy-atorvastatin-lactone into hepatocytes | HCO3- [cytosol] + 4-hydroxy-atorvastatin-lactone / para-hydroxy-atorvastatin lactone [extracellular] => HCO3- [extracellular] + 4-hydroxy-atorvastatin-lactone / para-hydroxy-atorvastatin lactone [cytosol] | several | - | SLCO1B1 or SLCO2B1 | - Closed in the default model.
efflux of 4-hydroxy-atorvastatin-lactone into portal blood | 4-hydroxy-atorvastatin-lactone / para-hydroxy-atorvastatin lactone [cytosol] => 4-hydroxy-atorvastatin-lactone / para-hydroxy-atorvastatin lactone [extracellular] | several | - | - | 14531725, 9804052, 12036392, 18720283 Closed in the default model.
glucuronidation of atorvastatin lactone to atorvastain lactone ether glucuronide (G3) in hepatocytes | UDP-glucuronate + atorvastatin-lactone => H+ + UDP + atorvastatin-lactone-ether-glucuronide / G3 | endoplasmic reticulum | 2.4.1.17 | UGT2B7 or UGT1A1 or UGT1A8 or UGT1A3 or UGT1A4 | 17470524 Closed in the default model.
spontaneous conversion of atorvastain lactone ether glucuronide (G3) to atorvastatin-lactone in hepatocytes | H2O + atorvastatin-lactone-ether-glucuronide / G3 => glucuronate + atorvastatin-lactone | endoplasmic reticulum | - | - | 17470524 Closed in the default model.
ATVACIDitr | atorvastatin-acid [cytosol] => atorvastatin-acid [endoplasmic reticulum] | several | - | - | - Closed in the default model.
oxidation of atorvastatin acid to 2-hydroxy-atorvastatin-acid in hepatocytes | H+ + NADPH + O2 + atorvastatin-acid => H2O + NADP+ + 2-hydroxy-atorvastatin-acid / ortho-hydroxy-atorvastatin acid | endoplasmic reticulum | 1.14.13.-, 1.14.14.1 | CYP3A5 or CYP2C8 or CYP3A4 | 14531725, 9804052, 12036392, 15998357, 16388406, 18720283 Closed in the default model.
glucuronidation of 2-hydroxy-atorvastatin-acid in hepatocytes | UDP-glucuronate + 2-hydroxy-atorvastatin-acid / ortho-hydroxy-atorvastatin acid => UDP + 2-hydroxy-atorvastatin-acyl-glucuronide | endoplasmic reticulum | 2.4.1.17 | UGT1A3 or UGT1A4 | 17470524, 16258024 Closed in the default model.
2HATVACIDGLUCitr | 2-hydroxy-atorvastatin-acyl-glucuronide [endoplasmic reticulum] => 2-hydroxy-atorvastatin-acyl-glucuronide [cytosol] | several | - | - | - Closed in the default model.
efflux of 2-hydroxy-atorvastatin-acyl-glucuronide into bile | ATP [cytosol] + H2O [cytosol] + 2-hydroxy-atorvastatin-acyl-glucuronide [cytosol] => ADP [cytosol] + H+ [cytosol] + Pi [cytosol] + 2-hydroxy-atorvastatin-acyl-glucuronide [extracellular] | several | - | ABCC2 or ABCB1 | 17470524, 16258024 Closed in the default model.
2HATVACIDitr | 2-hydroxy-atorvastatin-acid / ortho-hydroxy-atorvastatin acid [endoplasmic reticulum] => 2-hydroxy-atorvastatin-acid / ortho-hydroxy-atorvastatin acid [cytosol] | several | - | - | - Closed in the default model.
conversion of 2-hydroxy-atorvastatin-acid to its lactone form in hepatocytes | ATP + 2-hydroxy-atorvastatin-acid / ortho-hydroxy-atorvastatin acid => AMP + PPi + 2-hydroxy-atorvastatin-lactone / ortho-hydroxy-atorvastatin lactone | cytosol | - | - | 11038166, 14531725, 11950779 Closed in the default model.
conversion of 2-hydroxy-atorvastatin-lactone to its acid form in hepatocytes | H2O + 2-hydroxy-atorvastatin-lactone / ortho-hydroxy-atorvastatin lactone => H+ + 2-hydroxy-atorvastatin-acid / ortho-hydroxy-atorvastatin acid | cytosol | 3.1.1.2 | PON3 | 11038166, 14531725, 11950779 Closed in the default model.
efflux of 2-hydroxy-atorvastatin-acid into bile | ATP [cytosol] + H2O [cytosol] + 2-hydroxy-atorvastatin-acid / ortho-hydroxy-atorvastatin acid [cytosol] => ADP [cytosol] + H+ [cytosol] + Pi [cytosol] + 2-hydroxy-atorvastatin-acid / ortho-hydroxy-atorvastatin acid [extracellular] | several | - | ABCC2 or ABCB1 | 17470524, 16258024 Closed in the default model.
uptake of 2-hydroxy-atorvastatin-acid into hepatocytes | HCO3- [cytosol] + 2-hydroxy-atorvastatin-acid / ortho-hydroxy-atorvastatin acid [extracellular] => HCO3- [extracellular] + 2-hydroxy-atorvastatin-acid / ortho-hydroxy-atorvastatin acid [cytosol] | several | - | SLCO1B1 or SLCO2B1 | - Closed in the default model.
efflux of 2-hydroxy-atorvastatin-acid into portal blood | 2-hydroxy-atorvastatin-acid / ortho-hydroxy-atorvastatin acid [cytosol] => 2-hydroxy-atorvastatin-acid / ortho-hydroxy-atorvastatin acid [extracellular] | several | - | - | 14531725, 9804052, 12036392, 18720283 Closed in the default model.
efflux of 2-hydroxy-atorvastatin-lactone into bile | ATP [cytosol] + H2O [cytosol] + 2-hydroxy-atorvastatin-lactone / ortho-hydroxy-atorvastatin lactone [cytosol] => ADP [cytosol] + H+ [cytosol] + Pi [cytosol] + 2-hydroxy-atorvastatin-lactone / ortho-hydroxy-atorvastatin lactone [extracellular] | several | - | ABCC2 or ABCB1 | 17470524, 16258024 Closed in the default model.
uptake of 2-hydroxy-atorvastatin-lactone into hepatocytes | HCO3- [cytosol] + 2-hydroxy-atorvastatin-lactone / ortho-hydroxy-atorvastatin lactone [extracellular] => HCO3- [extracellular] + 2-hydroxy-atorvastatin-lactone / ortho-hydroxy-atorvastatin lactone [cytosol] | several | - | SLCO1B1 or SLCO2B1 | - Closed in the default model.
efflux of 2-hydroxy-atorvastatin-lactone into portal blood | 2-hydroxy-atorvastatin-lactone / ortho-hydroxy-atorvastatin lactone [cytosol] => 2-hydroxy-atorvastatin-lactone / ortho-hydroxy-atorvastatin lactone [extracellular] | several | - | - | 14531725, 9804052, 12036392, 18720283 Closed in the default model.
oxidation of atorvastatin acid to 4-hydroxy-atorvastatin-acid in hepatocytes | H+ + NADPH + O2 + atorvastatin-acid => H2O + NADP+ + 4-hydroxy-atorvastatin-acid / para-hydroxy-atorvastatin acid | endoplasmic reticulum | 1.14.13.-, 1.14.14.1 | CYP3A5 or CYP2C8 or CYP3A4 | 14531725, 9804052, 12036392, 15998357, 16388406, 18720283 Closed in the default model.
4HATVACIDitr | 4-hydroxy-atorvastatin-acid / para-hydroxy-atorvastatin acid [endoplasmic reticulum] => 4-hydroxy-atorvastatin-acid / para-hydroxy-atorvastatin acid [cytosol] | several | - | - | - Closed in the default model.
glucuronidation of atorvastatin to atorvastatin acyl glucuronide (G2) in hepatocytes | UDP-glucuronate + atorvastatin-acid => UDP + atorvastatin-acyl-glucuronide / G2 | endoplasmic reticulum | 2.4.1.17 | UGT2B7 or UGT1A1 or UGT1A8 or UGT1A3 or UGT1A4 | 17470524 Closed in the default model.
spontaneous conversion of glucuronide (G2) to lactone form of atorvastatin | atorvastatin-acyl-glucuronide / G2 => glucuronate + atorvastatin-lactone | endoplasmic reticulum | - | - | 17470524 Closed in the default model.
glucuronidation of atorvastatin to atorvastatin ether glucuronide (G1) in hepatocytes | 2 UDP-glucuronate + atorvastatin-acid => 2 H+ + 2 UDP + atorvastatin-ether-glucuronide -G1 | endoplasmic reticulum | 2.4.1.17 | UGT1A9 or UGT1A3 or UGT1A4 | 17470524 Closed in the default model.
spontaneous conversion of atorvastatin ether glucuronide (G1) to atorvastatin-acid | 2 H2O + atorvastatin-ether-glucuronide -G1 => 2 glucuronate + atorvastatin-acid | endoplasmic reticulum | - | - | 17470524 Closed in the default model.
passive diffusion of atorvastatin into enterocytes | atorvastatin-acid [extracellular] => atorvastatin-acid [cytosol] | several | - | - | 21710988, 14531725 Closed in the default model.
exit of rosuvastatin into hepatic vein | rosuvastatin [cytosol] => rosuvastatin [extracellular] | several | - | - | 11256847, 14693307 Closed in the default model.
RSVitr | rosuvastatin [cytosol] => rosuvastatin [endoplasmic reticulum] | several | - | - | - Closed in the default model.
demethylation of rosuvastatin in hepatocytes | H+ + NADPH + O2 + 2 SAH + rosuvastatin => H2O2 + NADP+ + 2 SAM + N-desmethyl-rosuvastatin | endoplasmic reticulum | 1.14.13.- | CYP2C9 or CYP2C19 | 14693307, 11256847, 22108655 Closed in the default model.
glucuronidation of rosuvastatin in hepatocytes | 2 UDP-glucuronate + rosuvastatin => 2 UDP + rosuvastatin-glucuronide | endoplasmic reticulum | - | - | 14693307, 11256847, 22108655 Closed in the default model.
spontaneous conversion to rosuvastatin-5S-lactone in hepatocytes | rosuvastatin-glucuronide => 2 glucuronate + rosuvastatin-5S-lactone | endoplasmic reticulum | - | - | 14693307, 11256847, 22108655, 11950779, 15801541 Closed in the default model.
beta-glucuronidase of rosuvastatin-glucuronide in hepatocytes | 2 H2O + rosuvastatin-glucuronide => 2 glucuronate + 2 H+ + rosuvastatin | endoplasmic reticulum | - | - | 14693307, 11256847, 22108655, 11950779, 15801541 Closed in the default model.
efflux of thiomethyl-sulphoxide-acetaminophen-glucuronide into hepatic vein | ATP [cytosol] + H2O [cytosol] + thiomethyl-sulphoxide-acetaminophen-glucuronide [cytosol] => ADP [cytosol] + H+ [cytosol] + Pi [cytosol] + thiomethyl-sulphoxide-acetaminophen-glucuronide [extracellular] | several | - | - | 1026559, 11215692 Closed in the default model.
3ISPVSitr | 3-alpha-iso-pravastatin [endoplasmic reticulum] => 3-alpha-iso-pravastatin [cytosol] | several | - | - | - Closed in the default model.
3OHACMPitr | 3-hydroxy-acetaminophen [cytosol] => 3-hydroxy-acetaminophen [endoplasmic reticulum] | several | - | - | - Closed in the default model.
5OHFVSGLUitr | 5-hydroxy-fluvastatin-glucuronide [cytosol] => 5-hydroxy-fluvastatin-glucuronide [endoplasmic reticulum] | several | - | - | - Closed in the default model.
6CSMVitr | 6'-beta-carboxy-simvastatin-lactone form [cytosol] => 6'-beta-carboxy-simvastatin-lactone form [endoplasmic reticulum] | several | - | - | - Closed in the default model.
6HMSMVitr | 6'-beta-hydroxy-methyl-simvastatin-lactone form [cytosol] => 6'-beta-hydroxy-methyl-simvastatin-lactone form [endoplasmic reticulum] | several | - | - | - Closed in the default model.
6OHFVSitr | 6-hydroxy-fluvastatin [cytosol] => 6-hydroxy-fluvastatin [endoplasmic reticulum] | several | - | - | - Closed in the default model.
6OHFVSGLUitr | 6-hydroxy-fluvastatin-glucuronide [cytosol] => 6-hydroxy-fluvastatin-glucuronide [endoplasmic reticulum] | several | - | - | - Closed in the default model.
AM1ACCSitr | AM1Ac (cyclosporine) [cytosol] => AM1Ac (cyclosporine) [endoplasmic reticulum] | several | - | - | - Closed in the default model.
AM1CGLCitr | AM1c-glucuronide (cyclosporine) [cytosol] => AM1c-glucuronide (cyclosporine) [endoplasmic reticulum] | several | - | - | - Closed in the default model.
CARIBUPGLU_Sitr | S-carboxy ibuprofen glucuronide [cytosol] => S-carboxy ibuprofen glucuronide [endoplasmic reticulum] | several | - | - | - Closed in the default model.
CRVSM31itr | cerivastatin-M31 [cytosol] => cerivastatin-M31 [endoplasmic reticulum] | several | - | - | - Closed in the default model.
DEOXFVSitx | deoxy-fluvastatin-dinor [cytosol] => deoxy-fluvastatin-dinor [peroxisome] | several | - | - | - Closed in the default model.
DESFVSitr | N-desisopropyl-fluvastatin [cytosol] => N-desisopropyl-fluvastatin [endoplasmic reticulum] | several | - | - | - Closed in the default model.
EPOXTACitr | 31-O-Desmethyl,19-Hydroxy,37, 39-Epoxy-tacrolimus [cytosol] => 31-O-Desmethyl,19-Hydroxy,37, 39-Epoxy-tacrolimus [endoplasmic reticulum] | several | - | - | - Closed in the default model.
FVSTETitr | des-isopropyl-dihydro-fluvastatin-tetranor [cytosol] => des-isopropyl-dihydro-fluvastatin-tetranor [endoplasmic reticulum] | several | - | - | - Closed in the default model.
glucuronidation of des-isopropyl-dihydro-fluvastatin-tetranor | UDP-glucuronate + des-isopropyl-dihydro-fluvastatin-tetranor => H+ + UDP + des-isopropyl-dihydro-fluvastatin-tetranor-glucuronide | endoplasmic reticulum | - | - | 8104114 Closed in the default model.
FVSTETGLUitr | des-isopropyl-dihydro-fluvastatin-tetranor-glucuronide [cytosol] => des-isopropyl-dihydro-fluvastatin-tetranor-glucuronide [endoplasmic reticulum] | several | - | - | - Closed in the default model.
GLC3MEACPitr | glucuronide-conjugate of 3-methoxy-acetaminophen [cytosol] => glucuronide-conjugate of 3-methoxy-acetaminophen [endoplasmic reticulum] | several | - | - | - Closed in the default model.
GTACMPitr | glucuronide-thiomethyl-acetaminophen conjugate [cytosol] => glucuronide-thiomethyl-acetaminophen conjugate [endoplasmic reticulum] | several | - | - | - Closed in the default model.
LSTN1GLUCitr | Losartan-N1-glucuronide [cytosol] => Losartan-N1-glucuronide [endoplasmic reticulum] | several | - | - | - Closed in the default model.
LSTNM1itr | Losartan-M1 [cytosol] => Losartan-M1 [endoplasmic reticulum] | several | - | - | - Closed in the default model.
LSTNM2itr | Losartan-M2 [cytosol] => Losartan-M2 [endoplasmic reticulum] | several | - | - | - Closed in the default model.
LSTNM4itr | Losartan-M4 (glucuronide derivative) [cytosol] => Losartan-M4 (glucuronide derivative) [endoplasmic reticulum] | several | - | - | - Closed in the default model.
LSTNM5itr | Losartan-M5 [cytosol] => Losartan-M5 [endoplasmic reticulum] | several | - | - | - Closed in the default model.
NDERSVitr | N-desmethyl-rosuvastatin [cytosol] => N-desmethyl-rosuvastatin [endoplasmic reticulum] | several | - | - | - Closed in the default model.
PTVSTM3itr | pitavastatin-M3 [cytosol] => pitavastatin-M3 [endoplasmic reticulum] | several | - | - | - Closed in the default model.
RSVLACitr | rosuvastatin-5S-lactone [cytosol] => rosuvastatin-5S-lactone [endoplasmic reticulum] | several | - | - | - Closed in the default model.
TMDM3itr | Torasemide-M3 [cytosol] => Torasemide-M3 [endoplasmic reticulum] | several | - | - | - Closed in the default model.
TMDM5itr | Torasemide-M5 [cytosol] => Torasemide-M5 [endoplasmic reticulum] | several | - | - | - Closed in the default model.